One subsystem of AGORA2 Staphylococcus aureus M0565, a genome-scale metabolic model of Staphylococcus aureus M0565, version 2.01: 67 reactions and 30 genes.

1. 2,3-Cyclic UMP 3-nucleotidohydrolase, EC 3.1.4.16
   2,3-cyclic UMP(1-) + H2O → 3-UMP(2-) + H+  (cytosol)
   Genes: U1W_RS04555 or U1W_RS08660

2. 2,3-Cyclic CMP 3-nucleotidohydrolase, EC 3.1.4.16
   2,3-Cyclic CMP + H2O → 3-cmp + H+  (cytosol)
   Genes: U1W_RS08660 or U1W_RS04555

3. 2,3-Cyclic AMP 3-nucleotidohydrolase, EC 3.1.4.16
   2,3-Cyclic AMP + H2O → 3-AMP(2-) + H+  (cytosol)
   Genes: U1W_RS04555 or U1W_RS08660

4. 2,3-Cyclic GMP 3-nucleotidohydrolase, EC 3.1.4.16
   2,3-Cyclic GMP + H2O → 3-GMP + H+  (cytosol)
   Genes: U1W_RS08660 or U1W_RS04555

5. Adenylate Kinase, EC 2.7.4.3
   AMP + ATP ⇌ 2 ADP  (cytosol)
   Genes: 1158687.3.2145_17.peg

6. adenylate kinase (Inorganic triphosphate), EC 2.7.4.3
   AMP + triphosphate(5-) ⇌ ADP + Diphosphate  (cytosol)
   Genes: U1W_RS14885

7. Adentylate Kinase (GTP), EC 2.7.4.10, 2.7.4.4
   AMP + GTP ⇌ ADP + GDP  (cytosol)
   Genes: 1158687.3.2145_17.peg

8. Adenylate Cyclase, EC 4.6.1.1
   ATP → 3,5-cyclic AMP(1-) + Diphosphate  (cytosol)
   Genes: U1W_RS08560 or U1W_RS08560

9. ADPribose Diphosphatase, EC 3.6.1.13
   ADPribose + H2O → AMP + 2 H+ + alpha-D-Ribose 5-phosphate  (cytosol)
   Genes: U1W_RS11005

10. 3, 5-Bisphosphate Nucleotidase, EC 3.1.3.7, 3.1.3.97
   H2O + adenosine 3,5-bismonophosphate(4-) → AMP + phosphate  (cytosol)

11. ATPcytidine 5-Phosphotransferase, EC 2.7.1.213, 2.7.1.48
   ATP + Cytidine → ADP + CMP + H+  (cytosol)
   Genes: U1W_RS11545

12. cytidine kinase (GTP), EC 2.7.1.213, 2.7.1.48
   Cytidine + GTP → CMP + GDP + H+  (cytosol)
   Genes: U1W_RS11545

13. Cytidylate Kinase (CMP), EC 2.7.4.14, 2.7.4.25
   ATP + CMP ⇌ ADP + CDP  (cytosol)
   Genes: U1W_RS10895

14. adenylate kinase (CTP)
   AMP + CTP ⇌ ADP + CDP  (cytosol)
   Genes: 1158687.3.2145_17.peg

15. Nucleoside-Diphosphate Kinase (ATP:CDP), EC 2.7.4.6
   ATP + CDP ⇌ ADP + CTP  (cytosol)
   Genes: U1W_RS10855

16. ribonucleoside-triphosphate reductase (CTP), EC 1.17.4.2
   CTP + Reduced thioredoxin → dCTP + H2O + Oxidized thioredoxin  (cytosol)
   Genes: U1W_RS16780

17. adenylate kinase (dCTP)
   AMP + dCTP ⇌ ADP + dCDP  (cytosol)
   Genes: 1158687.3.2145_17.peg

18. Cytidylate Kinase (dCMP), EC 2.7.4.13, 2.7.4.14, 2.7.4.25
   ATP + dCMP ⇌ ADP + dCDP  (cytosol)
   Genes: U1W_RS10895

19. Nucleoside-Diphosphate Kinase (ATP:dCDP), EC 2.7.4.6
   ATP + dCDP ⇌ ADP + dCTP  (cytosol)
   Genes: U1W_RS10855

20. Ribonucleoside-Diphosphate Reductase (CDP), EC 1.17.4.1
   CDP + Reduced thioredoxin → dCDP + H2O + Oxidized thioredoxin  (cytosol)
   Genes: U1W_RS07380 and U1W_RS07370 and U1W_RS07375

21. Deoxyuridine Kinase (ATP:Deoxyuridine), EC 2.7.1.145, 2.7.1.21
   ATP + Deoxyuridine → ADP + dUMP + H+  (cytosol)
   Genes: U1W_RS14345

22. Thymidylate Synthase, EC 2.1.1.45
   dUMP + 5,10-Methylenetetrahydrofolate → 7,8-Dihydrofolate + dTMP  (cytosol)
   Genes: 1158687.3.1316_20.peg

23. DTMP Kinase, EC 2.7.4.12, 2.7.4.13, 2.7.4.9
   ATP + dTMP → ADP + dTDP  (cytosol)
   Genes: U1W_RS06080

24. adenylate kinase (dTTP)
   AMP + dTTP ⇌ ADP + dTDP  (cytosol)
   Genes: 1158687.3.2145_17.peg

25. Nucleoside-Diphosphate Kinase (ATP:dTDP), EC 2.7.4.6
   ATP + dTDP ⇌ ADP + dTTP  (cytosol)
   Genes: U1W_RS10855

26. Deoxyuridine Phosphorylase, EC 2.4.2.1, 2.4.2.2, 2.4.2.3, 2.4.2.4
   Deoxyuridine + phosphate ⇌ 2-Deoxy-D-ribose 1-phosphate + uracil  (cytosol)
   Genes: (U1W_RS04510 or U1W_RS14440) or U1W_RS14430

27. Inosine hydrolase, EC 3.2.2.8
   H2O + Inosine → Hypoxanthine + D-ribose  (cytosol)
   Genes: U1W_RS05040

28. Nucleoside-Diphosphate Kinase (ATP:GDP), EC 2.7.4.6
   ATP + GDP ⇌ ADP + GTP  (cytosol)
   Genes: U1W_RS10855

29. Nucleoside-Diphosphate Kinase (ATP:UDP), EC 2.7.4.6
   ATP + UDP ⇌ ADP + UTP  (cytosol)
   Genes: 1158687.3.1357_16.peg

30. CTP Synthase (NH3), EC 6.3.4.2
   ATP + Ammonium + UTP → ADP + CTP + 2 H+ + phosphate  (cytosol)
   Genes: U1W_RS14385

31. UTPcytidine 5-phosphotransferase, EC 2.7.1.48
   Cytidine + UTP → CMP + H+ + UDP  (cytosol)
   Genes: U1W_RS11545

32. ribonucleoside-triphosphate reductase (UTP), EC 1.17.4.2
   Reduced thioredoxin + UTP → dUTP + H2O + Oxidized thioredoxin  (cytosol)
   Genes: U1W_RS16780

33. adenylate kinase (dUTP)
   AMP + dUTP ⇌ ADP + dUDP  (cytosol)
   Genes: 1158687.3.2145_17.peg

34. Nucleoside-Diphosphate Kinase (ATP:dUDP), EC 2.7.4.6
   ATP + dUDP ⇌ ADP + dUTP  (cytosol)
   Genes: U1W_RS10855

35. Uridine triphosphate:AMP phosphotransferase, EC 2.7.4.10
   AMP + UTP ⇌ ADP + UDP  (cytosol)
   Genes: 1158687.3.2145_17.peg

36. 5-Nucleotidase (AMP), EC 3.1.3.5
   AMP + H2O → Adenosine + phosphate  (cytosol)
   Genes: U1W_RS17380

37. Purine-Nucleoside Phosphorylase (Adenosine), EC 2.4.2.1
   Adenosine + phosphate ⇌ Adenine + alpha-D-Ribose 1-phosphate  (cytosol)
   Genes: U1W_RS14440 or U1W_RS04510

38. Purine-Nucleoside Phosphorylase (Xanthosine), EC 2.4.2.-, 2.4.2.1
   phosphate + xanthosine ⇌ alpha-D-Ribose 1-phosphate + Xanthine  (cytosol)
   Genes: U1W_RS14440 or U1W_RS04510

39. Ribonucleoside-Diphosphate Reductase (ADP), EC 1.17.4.1
   ADP + Reduced thioredoxin → dADP + H2O + Oxidized thioredoxin  (cytosol)
   Genes: U1W_RS07375 and U1W_RS07370 and U1W_RS07380

40. adenylate kinase (dATP)
   AMP + dATP ⇌ ADP + dADP  (cytosol)
   Genes: 1158687.3.2145_17.peg

41. guanylate kinase (GMPdATP), EC 2.7.4.8
   dATP + GMP ⇌ dADP + GDP  (cytosol)
   Genes: U1W_RS09580

42. Nucleoside-Diphosphate Kinase (ATP:dADP), EC 2.7.4.6
   ATP + dADP ⇌ ADP + dATP  (cytosol)
   Genes: U1W_RS10855

43. ATP:AMP Phosphotransferase Ec:2.7.4.11
   ATP + dAMP(2-) ⇌ ADP + dADP  (cytosol)
   Genes: U1W_RS14885

44. Ribonucleoside-Diphosphate Reductase (GDP), EC 1.17.4.1
   GDP + Reduced thioredoxin → dGDP + H2O + Oxidized thioredoxin  (cytosol)
   Genes: U1W_RS07375 and U1W_RS07370 and U1W_RS07380

45. adenylate kinase (dGTP)
   AMP + dGTP ⇌ ADP + dGDP  (cytosol)
   Genes: 1158687.3.2145_17.peg

46. Deoxyguanylate Kinase (dGMP:ATP), EC 2.7.4.12, 2.7.4.13, 2.7.4.8
   ATP + dGMP ⇌ ADP + dGDP  (cytosol)
   Genes: U1W_RS09580

47. Nucleoside-Diphosphate Kinase (ATP:dGDP), EC 2.7.4.6
   ATP + dGDP ⇌ ADP + dGTP  (cytosol)
   Genes: U1W_RS10855

48. Ribonucleoside-Diphosphate Reductase (UDP), EC 1.17.4.1
   Reduced thioredoxin + UDP → dUDP + H2O + Oxidized thioredoxin  (cytosol)
   Genes: U1W_RS07375 and U1W_RS07380 and U1W_RS07370

49. ribonucleoside-triphosphate reductase (ATP), EC 1.17.4.2
   ATP + Reduced thioredoxin → dATP + H2O + Oxidized thioredoxin  (cytosol)
   Genes: U1W_RS16780

50. ribonucleoside-triphosphate reductase (GTP), EC 1.17.4.2
   GTP + Reduced thioredoxin → dGTP + H2O + Oxidized thioredoxin  (cytosol)
   Genes: U1W_RS16780

51. Thymidine Kinase (ATP:Thymidine), EC 2.7.1.145, 2.7.1.21
   ATP + Thymidine → ADP + dTMP + H+  (cytosol)
   Genes: U1W_RS14345

52. uridylate kinase (UMP), EC 2.7.4.22
   ATP + UMP → ADP + UDP  (cytosol)

53. Adenylosuccinate Synthase, EC 6.3.4.4
   L-aspartate + GTP + IMP → N6-(1,2-Dicarboxyethyl)-AMP + GDP + 2 H+ + phosphate  (cytosol)
   Genes: 1158687.3.2642.peg

54. ITPcytidine 5-phosphotransferase, EC 2.7.4.14
   Cytidine + ITP(3-) → CMP + H+ + IDP(3-)  (cytosol)
   Genes: U1W_RS10895

55. Nucleoside-Diphosphate Kinase (ATP:IDP), EC 2.7.4.6
   ATP + IDP(3-) ⇌ ADP + ITP(3-)  (cytosol)
   Genes: U1W_RS10855

56. Deoxyadenosine Kinase, EC 2.7.1.145, 2.7.1.74, 2.7.1.76
   ATP + 2-deoxyadenosine → ADP + dAMP(2-) + H+  (cytosol)
   Genes: (U1W_RS06515 or U1W_RS06520) and (U1W_RS06520 or U1W_RS06515)

57. 5-Nucleotidase (dAMP), EC 3.1.3.5, 3.1.3.89
   dAMP(2-) + H2O → 2-deoxyadenosine + phosphate  (cytosol)
   Genes: U1W_RS17380

58. Guanylate Kinase (GMP:ATP), EC 2.7.4.8
   ATP + GMP ⇌ ADP + GDP  (cytosol)
   Genes: U1W_RS09580

59. GMP Reductase, EC 1.7.1.7
   GMP + 2 H+ + NADPH → IMP + NADP+ + Ammonium  (cytosol)
   Genes: 1158687.3.1228.peg

60. IMP Dehydrogenase, EC 1.1.1.205
   H2O + IMP + NAD+ → H+ + NADH + Xanthosine 5-phosphate  (cytosol)
   Genes: 1158687.3.335_21.peg

61. GMP Synthase, EC 6.3.5.2
   ATP + L-glutamine + H2O + Xanthosine 5-phosphate → AMP + L-glutamate + GMP + 2 H+ + Diphosphate  (cytosol)
   Genes: 1158687.3.334_17.peg

62. 5-Nucleotidase (GMP), EC 3.1.3.5
   GMP + H2O → Guanosine + phosphate  (cytosol)
   Genes: U1W_RS17380

63. Guanosine ribohydrolase, EC 3.2.2.1
   Guanosine + H2O → Guanine + D-ribose  (cytosol)
   Genes: U1W_RS05040

64. 5-Nucleotidase (XMP), EC 3.1.3.5
   H2O + Xanthosine 5-phosphate → phosphate + xanthosine  (cytosol)
   Genes: U1W_RS17380

65. Xanthosine hydrolase, EC 3.2.2.8
   H2O + xanthosine → D-ribose + Xanthine  (cytosol)
   Genes: U1W_RS05040

66. 5-Nucleotidase (dGMP), EC 3.1.3.5, 3.1.3.89
   dGMP + H2O → Deoxyguanosine + phosphate  (cytosol)
   Genes: U1W_RS17380

67. ATP:Deoxyguanosine 5-Phosphotransferase, EC 2.7.1.113
   ATP + Deoxyguanosine → ADP + dGMP + H+  (cytosol)
   Genes: (U1W_RS06515 or U1W_RS06520) and (U1W_RS06515 or U1W_RS06520)

Subsystem: Nucleotide interconversion